Pathway: Nicotinate and nicotinamide metabolism - Lacticaseibacillus paracasei LOCK919
KEGG pathway lcl00760
Organism: Lacticaseibacillus paracasei LOCK919 (Prokaryotes > Bacteria > Bacilli > Lacticaseibacillus)
Projected from a reference pathway through KEGG orthologs, so not all of it need apply to this organism.
Class: Metabolism > Metabolism of cofactors and vitamins

Reactions:
* Nicotinate D-ribonucleotide <=> Deamino-NAD+. ATP + Nicotinate D-ribonucleotide <=> Diphosphate + Deamino-NAD+ (R03005, EC 2.7.7.18). Catalysed by nicotinate-nucleotide adenylyltransferase: LOCK919_1858.
* Deamino-NAD+ => NAD+. ATP + Deamino-NAD+ + Ammonia <=> AMP + Diphosphate + NAD+ (R00189, EC 6.3.1.5). Catalysed by NAD+ synthase: LOCK919_1975.
* Succinate semialdehyde => Succinate. Succinate semialdehyde + NAD+ + H2O <=> Succinate + NADH + H+ (R00713, EC 1.2.1.16). Catalysed by succinate-semialdehyde dehydrogenase / glutarate-semialdehyde dehydrogenase: LOCK919_2516.
* Succinate semialdehyde => Succinate. Succinate semialdehyde + NADP+ + H2O <=> Succinate + NADPH + H+ (R00714, EC 1.2.1.16, 1.2.1.79). Catalysed by succinate-semialdehyde dehydrogenase / glutarate-semialdehyde dehydrogenase: LOCK919_2516.
* Nicotinate D-ribonucleotide <=> Nicotinate. Nicotinate D-ribonucleotide + Diphosphate + ADP + Orthophosphate <=> Nicotinate + 5-Phospho-alpha-D-ribose 1-diphosphate + ATP + H2O + H+ (R01724, EC 6.3.4.21). Catalysed by nicotinate phosphoribosyltransferase: LOCK919_1977, LOCK919_3030.
* Nicotinate D-ribonucleoside <=> Nicotinate. Nicotinate D-ribonucleoside + Orthophosphate <=> Nicotinate + alpha-D-Ribose 1-phosphate + H+ (R02295, EC 2.4.2.1). Catalysed by purine-nucleoside phosphorylase: LOCK919_0293.
* Nicotinamide D-ribonucleotide <=> NAD+. ATP + Nicotinamide D-ribonucleotide <=> Diphosphate + NAD+ (R00137, EC 2.7.7.18). Catalysed by nicotinate-nucleotide adenylyltransferase: LOCK919_1858.
* NAD+ => NADP+. ATP + NAD+ <=> ADP + NADP+ (R00104, EC 2.7.1.23). Catalysed by NAD+ kinase: LOCK919_1047.
* NAD+ => Nicotinamide. NAD+ + Histone N6-acetyl-L-lysine + H2O <=> Nicotinamide + Histone-L-lysine + O-Acetyl-ADP-ribose + H+ (R10633, EC 2.3.1.286). Catalysed by NAD-dependent protein deacetylase/lipoamidase: LOCK919_2829.
* NAD+ => Nicotinamide. NAD+ + Protein N6-acetyl-L-lysine + H2O <=> Nicotinamide + Protein lysine + O-Acetyl-ADP-ribose + H+ (R10634, EC 2.3.1.286). Catalysed by NAD-dependent protein deacetylase/lipoamidase: LOCK919_2829.
* Nicotinamide-beta-riboside <=> Nicotinamide. Nicotinamide-beta-riboside + Orthophosphate <=> Nicotinamide + alpha-D-Ribose 1-phosphate (R02294, EC 2.4.2.1). Catalysed by purine-nucleoside phosphorylase: LOCK919_0293.
